# De Novo Triacylglycerol Biosynthesis TG(i-24:0/i-14:0/a-25:0) (SMP0043047, PW043951)

Organism: Homo sapiens
Category: Metabolic

## Reactions and transport
1. NADH + Dihydroxyacetone phosphate + Hydrogen Ion => NAD + Glycerol 3-phosphate; catalyst: Glycerol-3-phosphate dehydrogenase [NAD(+)], cytoplasmic (GPD1)
2. Isotetracosanoyl-CoA + Glycerol 3-phosphate => Coenzyme A + LPA(i-24:0/0:0); catalyst: Glycerol-3-phosphate acyltransferase 1, mitochondrial (GPAM)
3. LPA(i-24:0/0:0) + Isotetradecanoyl-CoA => Coenzyme A + PA(i-24:0/i-14:0); catalyst: 1-acyl-sn-glycerol-3-phosphate acyltransferase alpha (AGPAT1)
4. Water + PA(i-24:0/i-14:0) => DG(i-24:0/i-14:0/0:0) + Phosphate; catalyst: Phosphatidate phosphatase LPIN1 (LPIN1)
5. Anteisopentacosanoyl-CoA + DG(i-24:0/i-14:0/0:0) => Coenzyme A + TG(i-24:0/i-14:0/a-25:0); catalyst: Diacylglycerol O-acyltransferase 1 (DGAT1)

## Linked pathways
Glycolysis via Dihydroxyacetone phosphate

## Proteins
Glycerol-3-phosphate acyltransferase 1, mitochondrial (GPAM, Q9HCL2); Glycerol-3-phosphate dehydrogenase [NAD(+)], cytoplasmic (GPD1, P21695); 1-acyl-sn-glycerol-3-phosphate acyltransferase alpha (AGPAT1, Q99943); Diacylglycerol O-acyltransferase 1 (DGAT1, O75907); Phosphatidate phosphatase LPIN1 (LPIN1, Q14693)

## Metabolites
Anteisopentacosanoyl-CoA; Coenzyme A; DG(i-24:0/i-14:0/0:0); Dihydroxyacetone phosphate; Glycerol 3-phosphate; Hydrogen Ion; Isotetracosanoyl-CoA; Isotetradecanoyl-CoA; LPA(i-24:0/0:0); NAD; NADH; PA(i-24:0/i-14:0); Phosphate; TG(i-24:0/i-14:0/a-25:0); Water

## Description
A triglyceride (TG, triacylglycerol, TAG, or triacylglyceride) is an ester derived from glycerol and three fatty acids. Triglycerides are the main constituents of body fat in humans and other animals, as well as vegetable fat. They are also present in the blood to enable the bidirectional transference of adipose fat and blood glucose from the liver, and are a major component of human skin oils. (Wikipedia) De novo biosynthesis of triglycerides is also known as the phosphatidic acid pathway, and it is mainly associated with the liver and adipose tissue. All membrane-localized enzymes are coloured dark green in the image. First, dihydroxyacetone phosphate (or glycerone phosphate) from glycolysis is used by the cytosolic enzyme glycerol-3-phosphate dehydrogenase [NAD(+)] to synthesize sn-glycerol 3-phosphate. Second, the mitochondrial outer membrane enzyme glycerol-3-phosphate acyltransferase esterifies an acyl-group to the sn-1 position of sn-glycerol 3-phosphate to form 1-acyl-sn-glycerol 3-phosphate (lysophosphatidic acid or LPA). The next three steps are localized to the endoplasmic reticulum membrane. The enzyme 1-acyl-sn-glycerol-3-phosphate acyltransferase converts LPA into phosphatidic acid (1,2-diacyl-sn-glycerol 3-phosphate) by esterifying an acyl-group to the sn-2 position of the glycerol backbone. Next, magnesium-dependent phosphatidate phosphatase catalyzes the conversion of phosphatidic acid into diacylglycerol. Last, the enzyme diacylglycerol O-acyltransferase synthesizes triacylglycerol from diacylglycerol and a fatty acyl-CoA.

## References
PMID 18238778, PMID 21873652, PMID 16214399, PMID 8944226, PMID 24549054, PMID 7772607, PMID 14702039, PMID 17974005